Arginine and proline metabolism in Ehrlichia canis (strain Jake)
Subsystem of Path2Models BMID000000142003, a genome-scale metabolic model of Ehrlichia canis (strain Jake). It holds 27 reactions and 13 genes.
The model assigns no subsystems; reactions are grouped by the KEGG pathway of their KEGG reaction, so a group may be only a fragment of its pathway. Arrows are two-way because the pipeline did not curate directions.

1. 2-(Nomega-L-arginino)succinate arginine-lyase (fumarate-forming) (MNXR782_i), EC 4.3.2.1
   L-argininium(1+) + fumarate(2-) <=> (N(omega)-L-arginino)succinate(1-)  (intracellular)
   Genes: Ecaj_0180
   KEGG R01086

2. L-Citrulline:L-aspartate ligase (AMP-forming) (MNXR783_i), EC 6.3.4.5
   H(+) + diphosphate(3-) + AMP + (N(omega)-L-arginino)succinate(1-) <=> L-citrulline zwitterion + ATP + L-aspartate(1-)  (intracellular)
   Genes: Ecaj_0367
   KEGG R01954

3. L-Glutamate:ammonia ligase (ADP-forming) (MNXR32767_i), EC 6.3.1.2
   H(+) + L-glutamine zwitterion + ADP + phosphate <=> NH4(+) + ATP + L-glutamate  (intracellular)
   Genes: Ecaj_0054 or Ecaj_0144
   KEGG R00253

4. L-glutamate:NAD+ oxidoreductase (deaminating) (MNXR32818_i), EC 1.4.1.2, 1.4.1.3, 1.4.1.4
   H2O + NAD(+) + L-glutamate <=> H(+) + NADH(2-) + NH4(+) + 2-oxoglutarate  (intracellular)
   Genes: Ecaj_0306 or Ecaj_0333
   KEGG R00243

5. N2-Acetyl-L-ornithine:2-oxoglutarate aminotransferase (MNXR30610_i), EC 2.6.1.11
   2-oxoglutarate + N(2)-acetyl-L-ornithine zwitterion <=> 2-acetamido-5-oxopentanoate + L-glutamate  (intracellular)
   Genes: Ecaj_0214
   KEGG R02283

6. N-acetyl-L-glutamate-5-semialdehyde:NADP+ 5-oxidoreductase (phosphrylating) (MNXR571_i), EC 1.2.1.38
   H(+) + N-acetyl-L-gamma-glutamyl phosphate(3-) + NADPH <=> 2-acetamido-5-oxopentanoate + NADP(+) + phosphate  (intracellular)
   Genes: Ecaj_0820
   KEGG R03443

7. (S)-1-pyrroline-5-carboxylate:NADP+ oxidoreductase (MNXR32829_i), EC 1.5.1.12
   2 H2O + (S)-1-pyrroline-5-carboxylate + NADP(+) <=> H(+) + NADPH + L-glutamate  (intracellular)
   Genes: Ecaj_0375
   KEGG R00708

8. (S)-1-pyrroline-5-carboxylate:NAD+ oxidoreductase (MNXR32068_i), EC 1.5.1.-, 1.5.1.12
   2 H2O + (S)-1-pyrroline-5-carboxylate + NAD(+) <=> H(+) + NADH(2-) + L-glutamate  (intracellular)
   Genes: Ecaj_0375
   KEGG R00707

9. acetyl-CoA:L-glutamate N-acetyltransferase (MNXR30582_i), EC 2.1.4.1, 2.3.1.1
   H(+) + CoA + N-acetyl-L-glutamate(2-) <=> acetyl-CoA(4-) + L-glutamate  (intracellular)
   Genes: Ecaj_0370
   KEGG R00259

10. N2-Acetyl-L-ornithine:L-glutamate N-acetyltransferase (MNXR33559_i), EC 2.3.1.35
   L-ornithinium(1+) + N-acetyl-L-glutamate(2-) <=> N(2)-acetyl-L-ornithine zwitterion + L-glutamate  (intracellular)
   Genes: Ecaj_0370
   KEGG R02282

11. N2-Acetyl-L-ornithine amidohydrolase (MNXR437_i), EC 3.5.1.14, 3.5.1.16
   H2O + N(2)-acetyl-L-ornithine zwitterion <=> L-ornithinium(1+) + acetate  (intracellular)
   Genes: Ecaj_0370
   KEGG R00669

12. L-erythro-4-hydroxyglutamate:2-oxoglutarate aminotransferase (MNXR59766_i), EC 2.6.1.1, 2.6.1.23
   2-oxoglutarate + 4-hydroxy-L-glutamate(1-) <=> L-glutamate + D-4-hydroxy-2-oxoglutarate  (intracellular)
   Genes: Ecaj_0333
   KEGG R05052

13. D-Aspartate:2-oxoglutarate aminotransferase (MNXR59767_i), EC 2.6.1.21
   4-hydroxy-L-glutamate(1-) + oxaloacetate <=> D-4-hydroxy-2-oxoglutarate + D-aspartate(1-)  (intracellular)
   Genes: Ecaj_0333
   KEGG R05053

14. L-Glutamate 5-semialdehyde:NAD+ oxidoreductase (MNXR32297_i), EC 1.5.1.12
   H2O + L-glutamic 5-semialdehyde zwitterion + NAD(+) <=> 2 H(+) + NADH(2-) + L-glutamate  (intracellular)
   Genes: Ecaj_0375
   KEGG R00245

15. L-Glutamine amidohydrolase (MNXR32746_i), EC 1.4.1.13, 1.4.7.1, 3.5.1.2, 3.5.1.38, 4.3.3.6, 6.3.5.4, 6.3.5.5
   H2O + L-glutamine zwitterion <=> NH4(+) + L-glutamate  (intracellular)
   Genes: Ecaj_0054 or Ecaj_0144
   KEGG R00256

16. L-Glutamate:NADP+ oxidoreductase (deaminating) (MNXR33333_i), EC 1.4.1.13, 1.4.1.2, 1.4.1.3, 1.4.1.4
   H2O + NADP(+) + L-glutamate <=> H(+) + NH4(+) + 2-oxoglutarate + NADPH  (intracellular)
   Genes: Ecaj_0306 or Ecaj_0333
   KEGG R00248

17. Creatinine iminohydrolase (MNXR5481_i), EC 3.5.4.1, 3.5.4.21
   H(+) + creatinine + H2O <=> NH4(+) + N-methylhydantoin  (intracellular)
   Genes: Ecaj_0573
   KEGG R02922

18. L-Proline:NAD+ 5-oxidoreductase (MNXR4062_i), EC 1.5.1.2, 1.5.99.8
   H(+) + H(+) + NADH(2-) + (S)-1-pyrroline-5-carboxylate <=> L-proline + NAD(+)  (intracellular)
   Genes: Ecaj_0941 or Ecaj_0375
   KEGG R01248

19. trans-4-Hydroxy-L-proline:NAD+ 5-oxidoreductase (MNXR3011_i), EC 1.5.1.12, 1.5.1.2
   H(+) + H(+) + NADH(2-) + 1-pyrroline-3-hydroxy-5-carboxylate <=> NAD(+) + trans-4-hydroxy-L-proline zwitterion  (intracellular)
   Genes: Ecaj_0941
   KEGG R03291

20. trans-4-Hydroxy-L-proline:NADP+ 5-oxidoreductase (MNXR3012_i), EC 1.5.1.12, 1.5.1.2
   H(+) + H(+) + NADPH + 1-pyrroline-3-hydroxy-5-carboxylate <=> NADP(+) + trans-4-hydroxy-L-proline zwitterion  (intracellular)
   Genes: Ecaj_0941
   KEGG R03293

21. trans-4-Hydroxy-L-proline:(acceptor) oxidoreductase (MNXR59472_i), EC 1.5.-.-, 1.5.1.12, 1.5.99.8
   H(+) + FADH2 + 1-pyrroline-3-hydroxy-5-carboxylate <=> trans-4-hydroxy-L-proline zwitterion + FAD  (intracellular)
   Genes: Ecaj_0941
   KEGG R03295

22. L-Proline:NADP+ 5-oxidoreductase (MNXR55820_i), EC 1.5.1.2
   2 H(+) + (S)-1-pyrroline-5-carboxylate + NADPH <=> L-proline + NADP(+)  (intracellular)
   Genes: Ecaj_0941 or Ecaj_0375
   KEGG R01251

23. L-1-Pyrroline-3-hydroxy-5-carboxylate:NADP+ oxidoreductase (MNXR26535_i), EC 1.5.1.12
   2 H2O + NADP(+) + 1-pyrroline-3-hydroxy-5-carboxylate <=> H(+) + 4-hydroxy-L-glutamate(1-) + NADPH  (intracellular)
   Genes: Ecaj_0375
   KEGG R04445

24. L-1-Pyrroline-3-hydroxy-5-carboxylate:NAD+ oxidoreductase (MNXR26532_i), EC 1.5.1.-, 1.5.1.12
   2 H2O + NAD(+) + 1-pyrroline-3-hydroxy-5-carboxylate <=> H(+) + NADH(2-) + 4-hydroxy-L-glutamate(1-)  (intracellular)
   Genes: Ecaj_0375
   KEGG R04444

25. L-erythro-4-Hydroxyglutamate:NAD+ oxidoreductase (MNXR54919_i), EC 1.5.1.12, 1.5.99.8
   H2O + L-4-hydroxyglutamate semialdehyde + NAD(+) <=> 2 H(+) + NADH(2-) + 4-hydroxy-L-glutamate(1-)  (intracellular)
   Genes: Ecaj_0375
   KEGG R05051

26. L-proline:(acceptor) oxidoreductase (MNXR56693_i), EC 1.5.99.8
   H(+) + AH2 + (S)-1-pyrroline-5-carboxylate <=> L-proline + an oxidized electron acceptor  (intracellular)
   Genes: Ecaj_0375 or Ecaj_0941
   KEGG R01253

27. ATP:N-acetyl-L-glutamate 5-phosphotransferase (MNXR382_i), EC 2.7.2.8
   ATP + N-acetyl-L-glutamate(2-) <=> N-acetyl-L-gamma-glutamyl phosphate(3-) + ADP  (intracellular)
   Genes: Ecaj_0444
   KEGG R02649